Path2Models BMID000000140536: Tryptophan metabolism
Organism: Rickettsia prowazekii str. Dachau
4 reactions and 3 genes.
The model assigns no subsystems; reactions are grouped by the KEGG pathway of their KEGG reaction, so a group may be only a fragment of its pathway. Arrows are two-way because the pipeline did not curate directions.

- H2O + crotonoyl-CoA(4-) ⇌ (S)-3-hydroxybutanoyl-CoA(4-) in the intracellular. (S)-3-Hydroxybutanoyl-CoA hydro-lyase (EC 4.2.1.-, 4.2.1.116, 4.2.1.17, 4.2.1.55), encoded by MA3_02710. KEGG R03026.
- H(+) + NADH(2-) + acetoacetyl-CoA(4-) ⇌ (S)-3-hydroxybutanoyl-CoA(4-) + NAD(+) in the intracellular. (S)-3-Hydroxybutanoyl-CoA:NAD+ oxidoreductase (EC 1.1.1.157, 1.1.1.211, 1.1.1.35), encoded by MA3_02710. KEGG R01975.
- CoA + 2-oxoadipate(2-) + NAD(+) ⇌ NADH(2-) + CO(2) + glutaryl-CoA(5-) in the intracellular. 2-oxoadipate dehydrogenase complex (EC 1.2.1.52, 1.2.4.2, 1.8.1.4, 2.3.1.61), encoded by MA3_00880. KEGG R01933.
- CoA + acetoacetyl-CoA(4-) ⇌ 2 acetyl-CoA(4-) in the intracellular. Acetyl-CoA:acetyl-CoA C-acetyltransferase (EC 2.3.1.16, 2.3.1.9), encoded by MA3_03605. KEGG R00238.